One subsystem of bigg_universe (cdanielmachado/carveme), a genome-scale metabolic model of an organism or community that the file does not name: 1121 reactions (part 3 of 10).
The model file names no subsystems; reactions are grouped by the subsystem or pathway that their identifiers have in BiGG, VMH, KEGG or MetaCyc, so a group may be only a fragment of its pathway.

239. Phospholipid: diacylglycerol acyltransferase (18:2(9Z,12Z)/20:5(5Z,8Z,11Z,14Z,17Z)/18:3(6Z,9Z,12Z))
   1,2-Diacyl-sn-glycerol(18:2(9Z,12Z)/20:5(5Z,8Z,11Z,14Z,17Z)) + Phosphatidylcholine(18:0/18:3(6Z,9Z,12Z)) <-> 1-18:0-2-lysophosphatidylcholine + Triacylglycerol (18:2(9Z,12Z)/20:5(5Z,8Z,11Z,14Z,17Z)/18:3(6Z,9Z,12Z))  (cytosol)

240. Phospholipid: diacylglycerol acyltransferase (18:2(9Z,12Z)/20:5(5Z,8Z,11Z,14Z,17Z)/18:2(9Z,12Z))
   1,2-Diacyl-sn-glycerol(18:2(9Z,12Z)/20:5(5Z,8Z,11Z,14Z,17Z)) + Phosphatidylcholine(18:0/18:2(9Z,12Z)) <-> 1-18:0-2-lysophosphatidylcholine + Triacylglycerol (18:2(9Z,12Z)/20:5(5Z,8Z,11Z,14Z,17Z)/18:2(9Z,12Z))  (cytosol)

241. Phospholipid: diacylglycerol acyltransferase (18:2(9Z,12Z)/16:0/16:1(9Z))
   1,2-Diacyl-sn-glycerol(18:2(9Z,12Z)/16:0) + Phosphatidylcholine(18:0/16:1(9Z)) <-> 1-18:0-2-lysophosphatidylcholine + Triacylglycerol (18:2(9Z,12Z)/16:0/16:1(9Z))  (cytosol)

242. Phospholipid: diacylglycerol acyltransferase (14:0/20:4(5Z,8Z,11Z,14Z)/16:1(9Z))
   1,2-Diacyl-sn-glycerol(14:0/20:4(5Z,8Z,11Z,14Z)) + Phosphatidylcholine(18:0/16:1(9Z)) <-> 1-18:0-2-lysophosphatidylcholine + Triacylglycerol (14:0/20:4(5Z,8Z,11Z,14Z)/16:1(9Z))  (cytosol)

243. Phospholipid: diacylglycerol acyltransferase (14:0/20:5(5Z,8Z,11Z,14Z,17Z)/20:4(5Z,8Z,11Z,14Z))
   1,2-Diacyl-sn-glycerol(14:0/20:5(5Z,8Z,11Z,14Z,17Z)) + Phosphatidylcholine(18:0/20:4(5Z,8Z,11Z,14Z)) <-> 1-18:0-2-lysophosphatidylcholine + Triacylglycerol (14:0/20:5(5Z,8Z,11Z,14Z,17Z)/20:4(5Z,8Z,11Z,14Z))  (cytosol)

244. Phospholipid: diacylglycerol acyltransferase (14:0/20:5(5Z,8Z,11Z,14Z,17Z)/22:6(4Z,7Z,10Z,13Z,16Z,19Z))
   1,2-Diacyl-sn-glycerol(14:0/20:5(5Z,8Z,11Z,14Z,17Z)) + Phosphatidylcholine(18:0/22:6(4Z,7Z,10Z,13Z,16Z,19Z)) <-> 1-18:0-2-lysophosphatidylcholine + Triacylglycerol (14:0/20:5(5Z,8Z,11Z,14Z,17Z)/22:6(4Z,7Z,10Z,13Z,16Z,19Z))  (cytosol)

245. Phospholipid: diacylglycerol acyltransferase (14:0/20:5(5Z,8Z,11Z,14Z,17Z)/20:5(5Z,8Z,11Z,14Z,17Z))
   1,2-Diacyl-sn-glycerol(14:0/20:5(5Z,8Z,11Z,14Z,17Z)) + Phosphatidylcholine(18:0/20:5(5Z,8Z,11Z,14Z,17Z)) <-> 1-18:0-2-lysophosphatidylcholine + Triacylglycerol (14:0/20:5(5Z,8Z,11Z,14Z,17Z)/20:5(5Z,8Z,11Z,14Z,17Z))  (cytosol)

246. Phospholipid: diacylglycerol acyltransferase (14:0/20:5(5Z,8Z,11Z,14Z,17Z)/18:3(6Z,9Z,12Z))
   1,2-Diacyl-sn-glycerol(14:0/20:5(5Z,8Z,11Z,14Z,17Z)) + Phosphatidylcholine(18:0/18:3(6Z,9Z,12Z)) <-> 1-18:0-2-lysophosphatidylcholine + Triacylglycerol (14:0/20:5(5Z,8Z,11Z,14Z,17Z)/18:3(6Z,9Z,12Z))  (cytosol)

247. Phospholipid: diacylglycerol acyltransferase (14:0/20:5(5Z,8Z,11Z,14Z,17Z)/16:1(9Z))
   1,2-Diacyl-sn-glycerol(14:0/20:5(5Z,8Z,11Z,14Z,17Z)) + Phosphatidylcholine(18:0/16:1(9Z)) <-> 1-18:0-2-lysophosphatidylcholine + Triacylglycerol (14:0/20:5(5Z,8Z,11Z,14Z,17Z)/16:1(9Z))  (cytosol)

248. Phospholipid: diacylglycerol acyltransferase (14:0/20:5(5Z,8Z,11Z,14Z,17Z)/18:2(9Z,12Z))
   1,2-Diacyl-sn-glycerol(14:0/20:5(5Z,8Z,11Z,14Z,17Z)) + Phosphatidylcholine(18:0/18:2(9Z,12Z)) <-> 1-18:0-2-lysophosphatidylcholine + Triacylglycerol (14:0/20:5(5Z,8Z,11Z,14Z,17Z)/18:2(9Z,12Z))  (cytosol)

249. Phospholipid: diacylglycerol acyltransferase (14:0/20:5(5Z,8Z,11Z,14Z,17Z)/14:0)
   1,2-Diacyl-sn-glycerol(14:0/20:5(5Z,8Z,11Z,14Z,17Z)) + Phosphatidylcholine(18:0/14:0) <-> 1-18:0-2-lysophosphatidylcholine + Triacylglycerol (14:0/20:5(5Z,8Z,11Z,14Z,17Z)/14:0)  (cytosol)

250. Phospholipid: diacylglycerol acyltransferase (14:0/20:5(5Z,8Z,11Z,14Z,17Z)/16:0)
   1,2-Diacyl-sn-glycerol(14:0/20:5(5Z,8Z,11Z,14Z,17Z)) + Phosphatidylcholine(18:0/16:0) <-> 1-18:0-2-lysophosphatidylcholine + Triacylglycerol (14:0/20:5(5Z,8Z,11Z,14Z,17Z)/16:0)  (cytosol)

251. Phospholipid: diacylglycerol acyltransferase (14:0/16:1(9Z)/16:1(9Z))
   1,2-Diacyl-sn-glycerol(14:0/16:1(9Z)) + Phosphatidylcholine(18:0/16:1(9Z)) <-> 1-18:0-2-lysophosphatidylcholine + Triacylglycerol (14:0/16:1(9Z)/16:1(9Z))  (cytosol)

252. Phospholipid: diacylglycerol acyltransferase (14:0/16:1(9Z)/16:0)
   1,2-Diacyl-sn-glycerol(14:0/16:1(9Z)) + Phosphatidylcholine(18:0/16:0) <-> 1-18:0-2-lysophosphatidylcholine + Triacylglycerol (14:0/16:1(9Z)/16:0)  (cytosol)

253. Phospholipid: diacylglycerol acyltransferase (14:0/14:0/16:1(9Z))
   1,2-Diacyl-sn-glycerol (ditetradecanoyl, n-C14:0) + Phosphatidylcholine(18:0/16:1(9Z)) <-> 1-18:0-2-lysophosphatidylcholine + Triacylglycerol (14:0/14:0/16:1(9Z))  (cytosol)

254. Phospholipid: diacylglycerol acyltransferase (18:1(9Z)/20:5(5Z,8Z,11Z,14Z,17Z)/22:6(4Z,7Z,10Z,13Z,16Z,19Z))
   1,2-Diacyl-sn-glycerol(18:1(9Z)/20:5(5Z,8Z,11Z,14Z,17Z)) + Phosphatidylcholine(18:0/22:6(4Z,7Z,10Z,13Z,16Z,19Z)) <-> 1-18:0-2-lysophosphatidylcholine + Triacylglycerol (18:1(9Z)/20:5(5Z,8Z,11Z,14Z,17Z)/22:6(4Z,7Z,10Z,13Z,16Z,19Z))  (cytosol)

255. Phospholipid: diacylglycerol acyltransferase (18:1(9Z)/20:5(5Z,8Z,11Z,14Z,17Z)/20:5(5Z,8Z,11Z,14Z,17Z))
   1,2-Diacyl-sn-glycerol(18:1(9Z)/20:5(5Z,8Z,11Z,14Z,17Z)) + Phosphatidylcholine(18:0/20:5(5Z,8Z,11Z,14Z,17Z)) <-> 1-18:0-2-lysophosphatidylcholine + Triacylglycerol (18:1(9Z)/20:5(5Z,8Z,11Z,14Z,17Z)/20:5(5Z,8Z,11Z,14Z,17Z))  (cytosol)

256. Phospholipid: diacylglycerol acyltransferase (18:1(9Z)/16:1(9Z)/16:1(9Z))
   1,2-Diacyl-sn-glycerol (1-(9Z)-octadecenoyl,2-(9Z)-hexadecenoyl, 18:1(9Z)/16:1(9Z)) + Phosphatidylcholine(18:0/16:1(9Z)) <-> 1-18:0-2-lysophosphatidylcholine + Triacylglycerol (18:1(9Z)/16:1(9Z)/16:1(9Z))  (cytosol)

257. Phospholipid: diacylglycerol acyltransferase (18:1(9Z)/16:1(9Z)/18:1(9Z))
   1,2-Diacyl-sn-glycerol (1-(9Z)-octadecenoyl,2-(9Z)-hexadecenoyl, 18:1(9Z)/16:1(9Z)) + Phosphatidylcholine(18:0/18:1(9Z)) <-> 1-18:0-2-lysophosphatidylcholine + Triacylglycerol (18:1(9Z)/16:1(9Z)/18:1(9Z))  (cytosol)

258. Phospholipid: diacylglycerol acyltransferase (18:1(9Z)/16:0/16:1(9Z))
   1,2-Diacyl-sn-glycerol (1-(9Z)-octadecenoyl,2-hexadecanoyl, 18:1(9Z)/16:0) + Phosphatidylcholine(18:0/16:1(9Z)) <-> 1-18:0-2-lysophosphatidylcholine + Triacylglycerol (18:1(9Z)/16:0/16:1(9Z))  (cytosol)

259. Phospholipid: diacylglycerol acyltransferase (18:1(9Z)/16:0/16:0)
   1,2-Diacyl-sn-glycerol (1-(9Z)-octadecenoyl,2-hexadecanoyl, 18:1(9Z)/16:0) + Phosphatidylcholine(18:0/16:0) <-> 1-18:0-2-lysophosphatidylcholine + Triacylglycerol (18:1(9Z)/16:0/16:0)  (cytosol)

260. Phospholipid: diacylglycerol acyltransferase (16:0/20:4(5Z,8Z,11Z,14Z)/16:0)
   1,2-Diacyl-sn-glycerol(16:0/20:4(5Z,8Z,11Z,14Z)) + Phosphatidylcholine(18:0/16:0) <-> 1-18:0-2-lysophosphatidylcholine + Triacylglycerol (16:0/20:4(5Z,8Z,11Z,14Z)/16:0)  (cytosol)

261. Phospholipid: diacylglycerol acyltransferase (16:0/20:5(5Z,8Z,11Z,14Z,17Z)/20:4(5Z,8Z,11Z,14Z))
   1,2-Diacyl-sn-glycerol(16:0/20:5(5Z,8Z,11Z,14Z,17Z)) + Phosphatidylcholine(18:0/20:4(5Z,8Z,11Z,14Z)) <-> 1-18:0-2-lysophosphatidylcholine + Triacylglycerol (16:0/20:5(5Z,8Z,11Z,14Z,17Z)/20:4(5Z,8Z,11Z,14Z))  (cytosol)

262. Phospholipid: diacylglycerol acyltransferase (16:0/20:5(5Z,8Z,11Z,14Z,17Z)/22:6(4Z,7Z,10Z,13Z,16Z,19Z))
   1,2-Diacyl-sn-glycerol(16:0/20:5(5Z,8Z,11Z,14Z,17Z)) + Phosphatidylcholine(18:0/22:6(4Z,7Z,10Z,13Z,16Z,19Z)) <-> 1-18:0-2-lysophosphatidylcholine + Triacylglycerol (16:0/20:5(5Z,8Z,11Z,14Z,17Z)/22:6(4Z,7Z,10Z,13Z,16Z,19Z))  (cytosol)

263. Phospholipid: diacylglycerol acyltransferase (16:0/20:5(5Z,8Z,11Z,14Z,17Z)/20:5(5Z,8Z,11Z,14Z,17Z))
   1,2-Diacyl-sn-glycerol(16:0/20:5(5Z,8Z,11Z,14Z,17Z)) + Phosphatidylcholine(18:0/20:5(5Z,8Z,11Z,14Z,17Z)) <-> 1-18:0-2-lysophosphatidylcholine + Triacylglycerol (16:0/20:5(5Z,8Z,11Z,14Z,17Z)/20:5(5Z,8Z,11Z,14Z,17Z))  (cytosol)

264. Phospholipid: diacylglycerol acyltransferase (16:0/20:5(5Z,8Z,11Z,14Z,17Z)/18:3(6Z,9Z,12Z))
   1,2-Diacyl-sn-glycerol(16:0/20:5(5Z,8Z,11Z,14Z,17Z)) + Phosphatidylcholine(18:0/18:3(6Z,9Z,12Z)) <-> 1-18:0-2-lysophosphatidylcholine + Triacylglycerol (16:0/20:5(5Z,8Z,11Z,14Z,17Z)/18:3(6Z,9Z,12Z))  (cytosol)

265. Phospholipid: diacylglycerol acyltransferase (16:0/20:5(5Z,8Z,11Z,14Z,17Z)/18:2(9Z,12Z))
   1,2-Diacyl-sn-glycerol(16:0/20:5(5Z,8Z,11Z,14Z,17Z)) + Phosphatidylcholine(18:0/18:2(9Z,12Z)) <-> 1-18:0-2-lysophosphatidylcholine + Triacylglycerol (16:0/20:5(5Z,8Z,11Z,14Z,17Z)/18:2(9Z,12Z))  (cytosol)

266. Phospholipid: diacylglycerol acyltransferase (16:0/20:5(5Z,8Z,11Z,14Z,17Z)/16:0)
   1,2-Diacyl-sn-glycerol(16:0/20:5(5Z,8Z,11Z,14Z,17Z)) + Phosphatidylcholine(18:0/16:0) <-> 1-18:0-2-lysophosphatidylcholine + Triacylglycerol (16:0/20:5(5Z,8Z,11Z,14Z,17Z)/16:0)  (cytosol)

267. Phospholipid: diacylglycerol acyltransferase (16:0/16:1(9Z)/18:3(6Z,9Z,12Z))
   1,2-Diacyl-sn-glycerol(16:0/16:1(9Z)) + Phosphatidylcholine(18:0/18:3(6Z,9Z,12Z)) <-> 1-18:0-2-lysophosphatidylcholine + Triacylglycerol (16:0/16:1(9Z)/18:3(6Z,9Z,12Z))  (cytosol)

268. Phospholipid: diacylglycerol acyltransferase (16:0/16:1(9Z)/16:1(9Z))
   1,2-Diacyl-sn-glycerol(16:0/16:1(9Z)) + Phosphatidylcholine(18:0/16:1(9Z)) <-> 1-18:0-2-lysophosphatidylcholine + Triacylglycerol (16:0/16:1(9Z)/16:1(9Z))  (cytosol)

269. Phospholipid: diacylglycerol acyltransferase (16:0/16:1(9Z)/16:0)
   1,2-Diacyl-sn-glycerol(16:0/16:1(9Z)) + Phosphatidylcholine(18:0/16:0) <-> 1-18:0-2-lysophosphatidylcholine + Triacylglycerol (16:0/16:1(9Z)/16:0)  (cytosol)

270. Phospholipid: diacylglycerol acyltransferase (16:0/14:0/16:0)
   1,2-Diacyl-sn-glycerol(16:0/14:0) + Phosphatidylcholine(18:0/16:0) <-> 1-18:0-2-lysophosphatidylcholine + Triacylglycerol (16:0/14:0/16:0)  (cytosol)

271. Phospholipid: diacylglycerol acyltransferase (16:0/16:0/18:3(6Z,9Z,12Z))
   1,2-Diacyl-sn-glycerol (dihexadecanoyl, n-C16:0) + Phosphatidylcholine(18:0/18:3(6Z,9Z,12Z)) <-> 1-18:0-2-lysophosphatidylcholine + Triacylglycerol (16:0/16:0/18:3(6Z,9Z,12Z))  (cytosol)

272. Phospholipid: diacylglycerol acyltransferase (16:0/16:0/18:2(9Z,12Z))
   1,2-Diacyl-sn-glycerol (dihexadecanoyl, n-C16:0) + Phosphatidylcholine(18:0/18:2(9Z,12Z)) <-> 1-18:0-2-lysophosphatidylcholine + Triacylglycerol (16:0/16:0/18:2(9Z,12Z))  (cytosol)

273. Phospholipid: diacylglycerol acyltransferase (16:0/16:0/18:2(9Z,12Z))
   1,2-Diacyl-sn-glycerol (dihexadecanoyl, n-C16:0) + Phosphatidylcholine(18:2(9Z,12Z)/18:2(9Z,12Z)) <-> 1-18:2(9Z,12Z)-2-lysophosphatidylcholine + Triacylglycerol (16:0/16:0/18:2(9Z,12Z))  (cytosol)

274. Phospholipid: diacylglycerol acyltransferase (22:6(4Z,7Z,10Z,13Z,16Z,19Z)/20:5(5Z,8Z,11Z,14Z,17Z)/20:4(5Z,8Z,11Z,14Z))
   1,2-Diacyl-sn-glycerol(22:6(4Z,7Z,10Z,13Z,16Z,19Z)/20:5(5Z,8Z,11Z,14Z,17Z)) + Phosphatidylcholine(18:2(9Z,12Z)/20:4(5Z,8Z,11Z,14Z)) <-> 1-18:2(9Z,12Z)-2-lysophosphatidylcholine + Triacylglycerol (22:6(4Z,7Z,10Z,13Z,16Z,19Z)/20:5(5Z,8Z,11Z,14Z,17Z)/20:4(5Z,8Z,11Z,14Z))  (cytosol)

275. Phospholipid: diacylglycerol acyltransferase (22:6(4Z,7Z,10Z,13Z,16Z,19Z)/20:5(5Z,8Z,11Z,14Z,17Z)/22:6(4Z,7Z,10Z,13Z,16Z,19Z))
   1,2-Diacyl-sn-glycerol(22:6(4Z,7Z,10Z,13Z,16Z,19Z)/20:5(5Z,8Z,11Z,14Z,17Z)) + Phosphatidylcholine(18:2(9Z,12Z)/22:6(4Z,7Z,10Z,13Z,16Z,19Z)) <-> 1-18:2(9Z,12Z)-2-lysophosphatidylcholine + Triacylglycerol (22:6(4Z,7Z,10Z,13Z,16Z,19Z)/20:5(5Z,8Z,11Z,14Z,17Z)/22:6(4Z,7Z,10Z,13Z,16Z,19Z))  (cytosol)

276. Phospholipid: diacylglycerol acyltransferase (20:5(5Z,8Z,11Z,14Z,17Z)/20:5(5Z,8Z,11Z,14Z,17Z)/20:4(5Z,8Z,11Z,14Z))
   1,2-Diacyl-sn-glycerol(20:5(5Z,8Z,11Z,14Z,17Z)/20:5(5Z,8Z,11Z,14Z,17Z)) + Phosphatidylcholine(18:2(9Z,12Z)/20:4(5Z,8Z,11Z,14Z)) <-> 1-18:2(9Z,12Z)-2-lysophosphatidylcholine + Triacylglycerol (20:5(5Z,8Z,11Z,14Z,17Z)/20:5(5Z,8Z,11Z,14Z,17Z)/20:4(5Z,8Z,11Z,14Z))  (cytosol)

277. Phospholipid: diacylglycerol acyltransferase (20:5(5Z,8Z,11Z,14Z,17Z)/20:5(5Z,8Z,11Z,14Z,17Z)/22:6(4Z,7Z,10Z,13Z,16Z,19Z))
   1,2-Diacyl-sn-glycerol(20:5(5Z,8Z,11Z,14Z,17Z)/20:5(5Z,8Z,11Z,14Z,17Z)) + Phosphatidylcholine(18:2(9Z,12Z)/22:6(4Z,7Z,10Z,13Z,16Z,19Z)) <-> 1-18:2(9Z,12Z)-2-lysophosphatidylcholine + Triacylglycerol (20:5(5Z,8Z,11Z,14Z,17Z)/20:5(5Z,8Z,11Z,14Z,17Z)/22:6(4Z,7Z,10Z,13Z,16Z,19Z))  (cytosol)

278. Phospholipid: diacylglycerol acyltransferase (20:5(5Z,8Z,11Z,14Z,17Z)/20:5(5Z,8Z,11Z,14Z,17Z)/20:5(5Z,8Z,11Z,14Z,17Z))
   1,2-Diacyl-sn-glycerol(20:5(5Z,8Z,11Z,14Z,17Z)/20:5(5Z,8Z,11Z,14Z,17Z)) + Phosphatidylcholine(18:2(9Z,12Z)/20:5(5Z,8Z,11Z,14Z,17Z)) <-> 1-18:2(9Z,12Z)-2-lysophosphatidylcholine + Triacylglycerol (20:5(5Z,8Z,11Z,14Z,17Z)/20:5(5Z,8Z,11Z,14Z,17Z)/20:5(5Z,8Z,11Z,14Z,17Z))  (cytosol)

279. Phospholipid: diacylglycerol acyltransferase (20:5(5Z,8Z,11Z,14Z,17Z)/20:5(5Z,8Z,11Z,14Z,17Z)/18:3(6Z,9Z,12Z))
   1,2-Diacyl-sn-glycerol(20:5(5Z,8Z,11Z,14Z,17Z)/20:5(5Z,8Z,11Z,14Z,17Z)) + Phosphatidylcholine(18:2(9Z,12Z)/18:3(6Z,9Z,12Z)) <-> 1-18:2(9Z,12Z)-2-lysophosphatidylcholine + Triacylglycerol (20:5(5Z,8Z,11Z,14Z,17Z)/20:5(5Z,8Z,11Z,14Z,17Z)/18:3(6Z,9Z,12Z))  (cytosol)

280. Phospholipid: diacylglycerol acyltransferase (20:5(5Z,8Z,11Z,14Z,17Z)/20:5(5Z,8Z,11Z,14Z,17Z)/18:2(9Z,12Z))
   1,2-Diacyl-sn-glycerol(20:5(5Z,8Z,11Z,14Z,17Z)/20:5(5Z,8Z,11Z,14Z,17Z)) + Phosphatidylcholine(18:2(9Z,12Z)/18:2(9Z,12Z)) <-> 1-18:2(9Z,12Z)-2-lysophosphatidylcholine + Triacylglycerol (20:5(5Z,8Z,11Z,14Z,17Z)/20:5(5Z,8Z,11Z,14Z,17Z)/18:2(9Z,12Z))  (cytosol)

281. Phospholipid: diacylglycerol acyltransferase (20:5(5Z,8Z,11Z,14Z,17Z)/20:5(5Z,8Z,11Z,14Z,17Z)/16:0)
   1,2-Diacyl-sn-glycerol(20:5(5Z,8Z,11Z,14Z,17Z)/20:5(5Z,8Z,11Z,14Z,17Z)) + Phosphatidylcholine(18:2(9Z,12Z)/16:0) <-> 1-18:2(9Z,12Z)-2-lysophosphatidylcholine + Triacylglycerol (20:5(5Z,8Z,11Z,14Z,17Z)/20:5(5Z,8Z,11Z,14Z,17Z)/16:0)  (cytosol)

282. Phospholipid: diacylglycerol acyltransferase (16:1(9Z)/20:4(5Z,8Z,11Z,14Z)/20:4(5Z,8Z,11Z,14Z))
   1,2-Diacyl-sn-glycerol(16:1(9Z)/20:4(5Z,8Z,11Z,14Z)) + Phosphatidylcholine(18:2(9Z,12Z)/20:4(5Z,8Z,11Z,14Z)) <-> 1-18:2(9Z,12Z)-2-lysophosphatidylcholine + Triacylglycerol (16:1(9Z)/20:4(5Z,8Z,11Z,14Z)/20:4(5Z,8Z,11Z,14Z))  (cytosol)

283. Phospholipid: diacylglycerol acyltransferase (16:1(9Z)/20:4(5Z,8Z,11Z,14Z)/16:1(9Z))
   1,2-Diacyl-sn-glycerol(16:1(9Z)/20:4(5Z,8Z,11Z,14Z)) + Phosphatidylcholine(18:2(9Z,12Z)/16:1(9Z)) <-> 1-18:2(9Z,12Z)-2-lysophosphatidylcholine + Triacylglycerol (16:1(9Z)/20:4(5Z,8Z,11Z,14Z)/16:1(9Z))  (cytosol)

284. Phospholipid: diacylglycerol acyltransferase (16:1(9Z)/20:4(5Z,8Z,11Z,14Z)/16:0)
   1,2-Diacyl-sn-glycerol(16:1(9Z)/20:4(5Z,8Z,11Z,14Z)) + Phosphatidylcholine(18:2(9Z,12Z)/16:0) <-> 1-18:2(9Z,12Z)-2-lysophosphatidylcholine + Triacylglycerol (16:1(9Z)/20:4(5Z,8Z,11Z,14Z)/16:0)  (cytosol)

285. Phospholipid: diacylglycerol acyltransferase (16:1(9Z)/20:5(5Z,8Z,11Z,14Z,17Z)/20:4(5Z,8Z,11Z,14Z))
   1,2-Diacyl-sn-glycerol(16:1(9Z)/20:5(5Z,8Z,11Z,14Z,17Z)) + Phosphatidylcholine(18:2(9Z,12Z)/20:4(5Z,8Z,11Z,14Z)) <-> 1-18:2(9Z,12Z)-2-lysophosphatidylcholine + Triacylglycerol (16:1(9Z)/20:5(5Z,8Z,11Z,14Z,17Z)/20:4(5Z,8Z,11Z,14Z))  (cytosol)

286. Phospholipid: diacylglycerol acyltransferase (16:1(9Z)/20:5(5Z,8Z,11Z,14Z,17Z)/22:6(4Z,7Z,10Z,13Z,16Z,19Z))
   1,2-Diacyl-sn-glycerol(16:1(9Z)/20:5(5Z,8Z,11Z,14Z,17Z)) + Phosphatidylcholine(18:2(9Z,12Z)/22:6(4Z,7Z,10Z,13Z,16Z,19Z)) <-> 1-18:2(9Z,12Z)-2-lysophosphatidylcholine + Triacylglycerol (16:1(9Z)/20:5(5Z,8Z,11Z,14Z,17Z)/22:6(4Z,7Z,10Z,13Z,16Z,19Z))  (cytosol)

287. Phospholipid: diacylglycerol acyltransferase (16:1(9Z)/20:5(5Z,8Z,11Z,14Z,17Z)/20:5(5Z,8Z,11Z,14Z,17Z))
   1,2-Diacyl-sn-glycerol(16:1(9Z)/20:5(5Z,8Z,11Z,14Z,17Z)) + Phosphatidylcholine(18:2(9Z,12Z)/20:5(5Z,8Z,11Z,14Z,17Z)) <-> 1-18:2(9Z,12Z)-2-lysophosphatidylcholine + Triacylglycerol (16:1(9Z)/20:5(5Z,8Z,11Z,14Z,17Z)/20:5(5Z,8Z,11Z,14Z,17Z))  (cytosol)

288. Phospholipid: diacylglycerol acyltransferase (16:1(9Z)/20:5(5Z,8Z,11Z,14Z,17Z)/18:3(6Z,9Z,12Z))
   1,2-Diacyl-sn-glycerol(16:1(9Z)/20:5(5Z,8Z,11Z,14Z,17Z)) + Phosphatidylcholine(18:2(9Z,12Z)/18:3(6Z,9Z,12Z)) <-> 1-18:2(9Z,12Z)-2-lysophosphatidylcholine + Triacylglycerol (16:1(9Z)/20:5(5Z,8Z,11Z,14Z,17Z)/18:3(6Z,9Z,12Z))  (cytosol)

289. Phospholipid: diacylglycerol acyltransferase (16:1(9Z)/20:5(5Z,8Z,11Z,14Z,17Z)/16:1(9Z))
   1,2-Diacyl-sn-glycerol(16:1(9Z)/20:5(5Z,8Z,11Z,14Z,17Z)) + Phosphatidylcholine(18:2(9Z,12Z)/16:1(9Z)) <-> 1-18:2(9Z,12Z)-2-lysophosphatidylcholine + Triacylglycerol (16:1(9Z)/20:5(5Z,8Z,11Z,14Z,17Z)/16:1(9Z))  (cytosol)

290. Phospholipid: diacylglycerol acyltransferase (16:1(9Z)/20:5(5Z,8Z,11Z,14Z,17Z)/18:2(9Z,12Z))
   1,2-Diacyl-sn-glycerol(16:1(9Z)/20:5(5Z,8Z,11Z,14Z,17Z)) + Phosphatidylcholine(18:2(9Z,12Z)/18:2(9Z,12Z)) <-> 1-18:2(9Z,12Z)-2-lysophosphatidylcholine + Triacylglycerol (16:1(9Z)/20:5(5Z,8Z,11Z,14Z,17Z)/18:2(9Z,12Z))  (cytosol)

291. Phospholipid: diacylglycerol acyltransferase (16:1(9Z)/20:5(5Z,8Z,11Z,14Z,17Z)/18:1(9Z))
   1,2-Diacyl-sn-glycerol(16:1(9Z)/20:5(5Z,8Z,11Z,14Z,17Z)) + Phosphatidylcholine(18:2(9Z,12Z)/18:1(9Z)) <-> 1-18:2(9Z,12Z)-2-lysophosphatidylcholine + Triacylglycerol (16:1(9Z)/20:5(5Z,8Z,11Z,14Z,17Z)/18:1(9Z))  (cytosol)

292. Phospholipid: diacylglycerol acyltransferase (16:1(9Z)/20:5(5Z,8Z,11Z,14Z,17Z)/16:0)
   1,2-Diacyl-sn-glycerol(16:1(9Z)/20:5(5Z,8Z,11Z,14Z,17Z)) + Phosphatidylcholine(18:2(9Z,12Z)/16:0) <-> 1-18:2(9Z,12Z)-2-lysophosphatidylcholine + Triacylglycerol (16:1(9Z)/20:5(5Z,8Z,11Z,14Z,17Z)/16:0)  (cytosol)

293. Phospholipid: diacylglycerol acyltransferase (16:1(9Z)/16:1(9Z)/18:3(6Z,9Z,12Z))
   1,2-Diacyl-sn-glycerol (dihexadec-9-enoyl, n-C16:1) + Phosphatidylcholine(18:2(9Z,12Z)/18:3(6Z,9Z,12Z)) <-> 1-18:2(9Z,12Z)-2-lysophosphatidylcholine + Triacylglycerol (16:1(9Z)/16:1(9Z)/18:3(6Z,9Z,12Z))  (cytosol)

294. Phospholipid: diacylglycerol acyltransferase (16:1(9Z)/16:1(9Z)/16:1(9Z))
   1,2-Diacyl-sn-glycerol (dihexadec-9-enoyl, n-C16:1) + Phosphatidylcholine(18:2(9Z,12Z)/16:1(9Z)) <-> 1-18:2(9Z,12Z)-2-lysophosphatidylcholine + Triacylglycerol (16:1(9Z)/16:1(9Z)/16:1(9Z))  (cytosol)

295. Phospholipid: diacylglycerol acyltransferase (16:1(9Z)/16:1(9Z)/18:2(9Z,12Z))
   1,2-Diacyl-sn-glycerol (dihexadec-9-enoyl, n-C16:1) + Phosphatidylcholine(18:2(9Z,12Z)/18:2(9Z,12Z)) <-> 1-18:2(9Z,12Z)-2-lysophosphatidylcholine + Triacylglycerol (16:1(9Z)/16:1(9Z)/18:2(9Z,12Z))  (cytosol)

296. Phospholipid: diacylglycerol acyltransferase (16:1(9Z)/14:0/18:3(6Z,9Z,12Z))
   1,2-Diacyl-sn-glycerol(16:1(9Z)/14:0) + Phosphatidylcholine(18:2(9Z,12Z)/18:3(6Z,9Z,12Z)) <-> 1-18:2(9Z,12Z)-2-lysophosphatidylcholine + Triacylglycerol (16:1(9Z)/14:0/18:3(6Z,9Z,12Z))  (cytosol)

297. Phospholipid: diacylglycerol acyltransferase (16:1(9Z)/14:0/16:1(9Z))
   1,2-Diacyl-sn-glycerol(16:1(9Z)/14:0) + Phosphatidylcholine(18:2(9Z,12Z)/16:1(9Z)) <-> 1-18:2(9Z,12Z)-2-lysophosphatidylcholine + Triacylglycerol (16:1(9Z)/14:0/16:1(9Z))  (cytosol)

298. Phospholipid: diacylglycerol acyltransferase (16:1(9Z)/14:0/18:2(9Z,12Z))
   1,2-Diacyl-sn-glycerol(16:1(9Z)/14:0) + Phosphatidylcholine(18:2(9Z,12Z)/18:2(9Z,12Z)) <-> 1-18:2(9Z,12Z)-2-lysophosphatidylcholine + Triacylglycerol (16:1(9Z)/14:0/18:2(9Z,12Z))  (cytosol)

299. Phospholipid: diacylglycerol acyltransferase (16:1(9Z)/14:0/16:0)
   1,2-Diacyl-sn-glycerol(16:1(9Z)/14:0) + Phosphatidylcholine(18:2(9Z,12Z)/16:0) <-> 1-18:2(9Z,12Z)-2-lysophosphatidylcholine + Triacylglycerol (16:1(9Z)/14:0/16:0)  (cytosol)

300. Phospholipid: diacylglycerol acyltransferase (16:1(9Z)/16:0/20:5(5Z,8Z,11Z,14Z,17Z))
   1,2-Diacyl-sn-glycerol(16:1(9Z)/16:0) + Phosphatidylcholine(18:2(9Z,12Z)/20:5(5Z,8Z,11Z,14Z,17Z)) <-> 1-18:2(9Z,12Z)-2-lysophosphatidylcholine + Triacylglycerol (16:1(9Z)/16:0/20:5(5Z,8Z,11Z,14Z,17Z))  (cytosol)

301. Phospholipid: diacylglycerol acyltransferase (16:1(9Z)/16:0/18:2(9Z,12Z))
   1,2-Diacyl-sn-glycerol(16:1(9Z)/16:0) + Phosphatidylcholine(18:2(9Z,12Z)/18:2(9Z,12Z)) <-> 1-18:2(9Z,12Z)-2-lysophosphatidylcholine + Triacylglycerol (16:1(9Z)/16:0/18:2(9Z,12Z))  (cytosol)

302. Phospholipid: diacylglycerol acyltransferase (16:1(9Z)/16:0/16:0)
   1,2-Diacyl-sn-glycerol(16:1(9Z)/16:0) + Phosphatidylcholine(18:2(9Z,12Z)/16:0) <-> 1-18:2(9Z,12Z)-2-lysophosphatidylcholine + Triacylglycerol (16:1(9Z)/16:0/16:0)  (cytosol)

303. Phospholipid: diacylglycerol acyltransferase (18:2(9Z,12Z)/20:5(5Z,8Z,11Z,14Z,17Z)/20:4(5Z,8Z,11Z,14Z))
   1,2-Diacyl-sn-glycerol(18:2(9Z,12Z)/20:5(5Z,8Z,11Z,14Z,17Z)) + Phosphatidylcholine(18:2(9Z,12Z)/20:4(5Z,8Z,11Z,14Z)) <-> 1-18:2(9Z,12Z)-2-lysophosphatidylcholine + Triacylglycerol (18:2(9Z,12Z)/20:5(5Z,8Z,11Z,14Z,17Z)/20:4(5Z,8Z,11Z,14Z))  (cytosol)

304. Phospholipid: diacylglycerol acyltransferase (18:2(9Z,12Z)/20:5(5Z,8Z,11Z,14Z,17Z)/18:3(6Z,9Z,12Z))
   1,2-Diacyl-sn-glycerol(18:2(9Z,12Z)/20:5(5Z,8Z,11Z,14Z,17Z)) + Phosphatidylcholine(18:2(9Z,12Z)/18:3(6Z,9Z,12Z)) <-> 1-18:2(9Z,12Z)-2-lysophosphatidylcholine + Triacylglycerol (18:2(9Z,12Z)/20:5(5Z,8Z,11Z,14Z,17Z)/18:3(6Z,9Z,12Z))  (cytosol)

305. Phospholipid: diacylglycerol acyltransferase (18:2(9Z,12Z)/20:5(5Z,8Z,11Z,14Z,17Z)/18:2(9Z,12Z))
   1,2-Diacyl-sn-glycerol(18:2(9Z,12Z)/20:5(5Z,8Z,11Z,14Z,17Z)) + Phosphatidylcholine(18:2(9Z,12Z)/18:2(9Z,12Z)) <-> 1-18:2(9Z,12Z)-2-lysophosphatidylcholine + Triacylglycerol (18:2(9Z,12Z)/20:5(5Z,8Z,11Z,14Z,17Z)/18:2(9Z,12Z))  (cytosol)

306. Phospholipid: diacylglycerol acyltransferase (18:2(9Z,12Z)/16:0/16:1(9Z))
   1,2-Diacyl-sn-glycerol(18:2(9Z,12Z)/16:0) + Phosphatidylcholine(18:2(9Z,12Z)/16:1(9Z)) <-> 1-18:2(9Z,12Z)-2-lysophosphatidylcholine + Triacylglycerol (18:2(9Z,12Z)/16:0/16:1(9Z))  (cytosol)

307. Phospholipid: diacylglycerol acyltransferase (14:0/20:4(5Z,8Z,11Z,14Z)/16:1(9Z))
   1,2-Diacyl-sn-glycerol(14:0/20:4(5Z,8Z,11Z,14Z)) + Phosphatidylcholine(18:2(9Z,12Z)/16:1(9Z)) <-> 1-18:2(9Z,12Z)-2-lysophosphatidylcholine + Triacylglycerol (14:0/20:4(5Z,8Z,11Z,14Z)/16:1(9Z))  (cytosol)

308. Phospholipid: diacylglycerol acyltransferase (14:0/20:5(5Z,8Z,11Z,14Z,17Z)/20:4(5Z,8Z,11Z,14Z))
   1,2-Diacyl-sn-glycerol(14:0/20:5(5Z,8Z,11Z,14Z,17Z)) + Phosphatidylcholine(18:2(9Z,12Z)/20:4(5Z,8Z,11Z,14Z)) <-> 1-18:2(9Z,12Z)-2-lysophosphatidylcholine + Triacylglycerol (14:0/20:5(5Z,8Z,11Z,14Z,17Z)/20:4(5Z,8Z,11Z,14Z))  (cytosol)

309. Phospholipid: diacylglycerol acyltransferase (14:0/20:5(5Z,8Z,11Z,14Z,17Z)/22:6(4Z,7Z,10Z,13Z,16Z,19Z))
   1,2-Diacyl-sn-glycerol(14:0/20:5(5Z,8Z,11Z,14Z,17Z)) + Phosphatidylcholine(18:2(9Z,12Z)/22:6(4Z,7Z,10Z,13Z,16Z,19Z)) <-> 1-18:2(9Z,12Z)-2-lysophosphatidylcholine + Triacylglycerol (14:0/20:5(5Z,8Z,11Z,14Z,17Z)/22:6(4Z,7Z,10Z,13Z,16Z,19Z))  (cytosol)

310. Phospholipid: diacylglycerol acyltransferase (14:0/20:5(5Z,8Z,11Z,14Z,17Z)/20:5(5Z,8Z,11Z,14Z,17Z))
   1,2-Diacyl-sn-glycerol(14:0/20:5(5Z,8Z,11Z,14Z,17Z)) + Phosphatidylcholine(18:2(9Z,12Z)/20:5(5Z,8Z,11Z,14Z,17Z)) <-> 1-18:2(9Z,12Z)-2-lysophosphatidylcholine + Triacylglycerol (14:0/20:5(5Z,8Z,11Z,14Z,17Z)/20:5(5Z,8Z,11Z,14Z,17Z))  (cytosol)

311. Phospholipid: diacylglycerol acyltransferase (14:0/20:5(5Z,8Z,11Z,14Z,17Z)/18:3(6Z,9Z,12Z))
   1,2-Diacyl-sn-glycerol(14:0/20:5(5Z,8Z,11Z,14Z,17Z)) + Phosphatidylcholine(18:2(9Z,12Z)/18:3(6Z,9Z,12Z)) <-> 1-18:2(9Z,12Z)-2-lysophosphatidylcholine + Triacylglycerol (14:0/20:5(5Z,8Z,11Z,14Z,17Z)/18:3(6Z,9Z,12Z))  (cytosol)

312. Phospholipid: diacylglycerol acyltransferase (14:0/20:5(5Z,8Z,11Z,14Z,17Z)/16:1(9Z))
   1,2-Diacyl-sn-glycerol(14:0/20:5(5Z,8Z,11Z,14Z,17Z)) + Phosphatidylcholine(18:2(9Z,12Z)/16:1(9Z)) <-> 1-18:2(9Z,12Z)-2-lysophosphatidylcholine + Triacylglycerol (14:0/20:5(5Z,8Z,11Z,14Z,17Z)/16:1(9Z))  (cytosol)

313. Phospholipid: diacylglycerol acyltransferase (14:0/20:5(5Z,8Z,11Z,14Z,17Z)/18:2(9Z,12Z))
   1,2-Diacyl-sn-glycerol(14:0/20:5(5Z,8Z,11Z,14Z,17Z)) + Phosphatidylcholine(18:2(9Z,12Z)/18:2(9Z,12Z)) <-> 1-18:2(9Z,12Z)-2-lysophosphatidylcholine + Triacylglycerol (14:0/20:5(5Z,8Z,11Z,14Z,17Z)/18:2(9Z,12Z))  (cytosol)

314. Phospholipid: diacylglycerol acyltransferase (14:0/20:5(5Z,8Z,11Z,14Z,17Z)/14:0)
   1,2-Diacyl-sn-glycerol(14:0/20:5(5Z,8Z,11Z,14Z,17Z)) + Phosphatidylcholine(18:2(9Z,12Z)/14:0) <-> 1-18:2(9Z,12Z)-2-lysophosphatidylcholine + Triacylglycerol (14:0/20:5(5Z,8Z,11Z,14Z,17Z)/14:0)  (cytosol)

315. Phospholipid: diacylglycerol acyltransferase (14:0/20:5(5Z,8Z,11Z,14Z,17Z)/16:0)
   1,2-Diacyl-sn-glycerol(14:0/20:5(5Z,8Z,11Z,14Z,17Z)) + Phosphatidylcholine(18:2(9Z,12Z)/16:0) <-> 1-18:2(9Z,12Z)-2-lysophosphatidylcholine + Triacylglycerol (14:0/20:5(5Z,8Z,11Z,14Z,17Z)/16:0)  (cytosol)

316. Phospholipid: diacylglycerol acyltransferase (14:0/16:1(9Z)/16:1(9Z))
   1,2-Diacyl-sn-glycerol(14:0/16:1(9Z)) + Phosphatidylcholine(18:2(9Z,12Z)/16:1(9Z)) <-> 1-18:2(9Z,12Z)-2-lysophosphatidylcholine + Triacylglycerol (14:0/16:1(9Z)/16:1(9Z))  (cytosol)

317. Phospholipid: diacylglycerol acyltransferase (14:0/16:1(9Z)/16:0)
   1,2-Diacyl-sn-glycerol(14:0/16:1(9Z)) + Phosphatidylcholine(18:2(9Z,12Z)/16:0) <-> 1-18:2(9Z,12Z)-2-lysophosphatidylcholine + Triacylglycerol (14:0/16:1(9Z)/16:0)  (cytosol)

318. Phospholipid: diacylglycerol acyltransferase (14:0/14:0/16:1(9Z))
   1,2-Diacyl-sn-glycerol (ditetradecanoyl, n-C14:0) + Phosphatidylcholine(18:2(9Z,12Z)/16:1(9Z)) <-> 1-18:2(9Z,12Z)-2-lysophosphatidylcholine + Triacylglycerol (14:0/14:0/16:1(9Z))  (cytosol)

319. Phospholipid: diacylglycerol acyltransferase (18:1(9Z)/20:5(5Z,8Z,11Z,14Z,17Z)/22:6(4Z,7Z,10Z,13Z,16Z,19Z))
   1,2-Diacyl-sn-glycerol(18:1(9Z)/20:5(5Z,8Z,11Z,14Z,17Z)) + Phosphatidylcholine(18:2(9Z,12Z)/22:6(4Z,7Z,10Z,13Z,16Z,19Z)) <-> 1-18:2(9Z,12Z)-2-lysophosphatidylcholine + Triacylglycerol (18:1(9Z)/20:5(5Z,8Z,11Z,14Z,17Z)/22:6(4Z,7Z,10Z,13Z,16Z,19Z))  (cytosol)

320. Phospholipid: diacylglycerol acyltransferase (18:1(9Z)/20:5(5Z,8Z,11Z,14Z,17Z)/20:5(5Z,8Z,11Z,14Z,17Z))
   1,2-Diacyl-sn-glycerol(18:1(9Z)/20:5(5Z,8Z,11Z,14Z,17Z)) + Phosphatidylcholine(18:2(9Z,12Z)/20:5(5Z,8Z,11Z,14Z,17Z)) <-> 1-18:2(9Z,12Z)-2-lysophosphatidylcholine + Triacylglycerol (18:1(9Z)/20:5(5Z,8Z,11Z,14Z,17Z)/20:5(5Z,8Z,11Z,14Z,17Z))  (cytosol)

321. Phospholipid: diacylglycerol acyltransferase (18:1(9Z)/16:1(9Z)/16:1(9Z))
   1,2-Diacyl-sn-glycerol (1-(9Z)-octadecenoyl,2-(9Z)-hexadecenoyl, 18:1(9Z)/16:1(9Z)) + Phosphatidylcholine(18:2(9Z,12Z)/16:1(9Z)) <-> 1-18:2(9Z,12Z)-2-lysophosphatidylcholine + Triacylglycerol (18:1(9Z)/16:1(9Z)/16:1(9Z))  (cytosol)

322. Phospholipid: diacylglycerol acyltransferase (18:1(9Z)/16:1(9Z)/18:1(9Z))
   1,2-Diacyl-sn-glycerol (1-(9Z)-octadecenoyl,2-(9Z)-hexadecenoyl, 18:1(9Z)/16:1(9Z)) + Phosphatidylcholine(18:2(9Z,12Z)/18:1(9Z)) <-> 1-18:2(9Z,12Z)-2-lysophosphatidylcholine + Triacylglycerol (18:1(9Z)/16:1(9Z)/18:1(9Z))  (cytosol)

323. Phospholipid: diacylglycerol acyltransferase (18:1(9Z)/16:0/16:1(9Z))
   1,2-Diacyl-sn-glycerol (1-(9Z)-octadecenoyl,2-hexadecanoyl, 18:1(9Z)/16:0) + Phosphatidylcholine(18:2(9Z,12Z)/16:1(9Z)) <-> 1-18:2(9Z,12Z)-2-lysophosphatidylcholine + Triacylglycerol (18:1(9Z)/16:0/16:1(9Z))  (cytosol)

324. Phospholipid: diacylglycerol acyltransferase (18:1(9Z)/16:0/16:0)
   1,2-Diacyl-sn-glycerol (1-(9Z)-octadecenoyl,2-hexadecanoyl, 18:1(9Z)/16:0) + Phosphatidylcholine(18:2(9Z,12Z)/16:0) <-> 1-18:2(9Z,12Z)-2-lysophosphatidylcholine + Triacylglycerol (18:1(9Z)/16:0/16:0)  (cytosol)

325. Phospholipid: diacylglycerol acyltransferase (16:0/20:4(5Z,8Z,11Z,14Z)/16:0)
   1,2-Diacyl-sn-glycerol(16:0/20:4(5Z,8Z,11Z,14Z)) + Phosphatidylcholine(18:2(9Z,12Z)/16:0) <-> 1-18:2(9Z,12Z)-2-lysophosphatidylcholine + Triacylglycerol (16:0/20:4(5Z,8Z,11Z,14Z)/16:0)  (cytosol)

326. Phospholipid: diacylglycerol acyltransferase (16:0/20:5(5Z,8Z,11Z,14Z,17Z)/20:4(5Z,8Z,11Z,14Z))
   1,2-Diacyl-sn-glycerol(16:0/20:5(5Z,8Z,11Z,14Z,17Z)) + Phosphatidylcholine(18:2(9Z,12Z)/20:4(5Z,8Z,11Z,14Z)) <-> 1-18:2(9Z,12Z)-2-lysophosphatidylcholine + Triacylglycerol (16:0/20:5(5Z,8Z,11Z,14Z,17Z)/20:4(5Z,8Z,11Z,14Z))  (cytosol)

327. Phospholipid: diacylglycerol acyltransferase (16:0/20:5(5Z,8Z,11Z,14Z,17Z)/22:6(4Z,7Z,10Z,13Z,16Z,19Z))
   1,2-Diacyl-sn-glycerol(16:0/20:5(5Z,8Z,11Z,14Z,17Z)) + Phosphatidylcholine(18:2(9Z,12Z)/22:6(4Z,7Z,10Z,13Z,16Z,19Z)) <-> 1-18:2(9Z,12Z)-2-lysophosphatidylcholine + Triacylglycerol (16:0/20:5(5Z,8Z,11Z,14Z,17Z)/22:6(4Z,7Z,10Z,13Z,16Z,19Z))  (cytosol)

328. Phospholipid: diacylglycerol acyltransferase (16:0/20:5(5Z,8Z,11Z,14Z,17Z)/20:5(5Z,8Z,11Z,14Z,17Z))
   1,2-Diacyl-sn-glycerol(16:0/20:5(5Z,8Z,11Z,14Z,17Z)) + Phosphatidylcholine(18:2(9Z,12Z)/20:5(5Z,8Z,11Z,14Z,17Z)) <-> 1-18:2(9Z,12Z)-2-lysophosphatidylcholine + Triacylglycerol (16:0/20:5(5Z,8Z,11Z,14Z,17Z)/20:5(5Z,8Z,11Z,14Z,17Z))  (cytosol)

329. Phospholipid: diacylglycerol acyltransferase (16:0/20:5(5Z,8Z,11Z,14Z,17Z)/18:3(6Z,9Z,12Z))
   1,2-Diacyl-sn-glycerol(16:0/20:5(5Z,8Z,11Z,14Z,17Z)) + Phosphatidylcholine(18:2(9Z,12Z)/18:3(6Z,9Z,12Z)) <-> 1-18:2(9Z,12Z)-2-lysophosphatidylcholine + Triacylglycerol (16:0/20:5(5Z,8Z,11Z,14Z,17Z)/18:3(6Z,9Z,12Z))  (cytosol)

330. Phospholipid: diacylglycerol acyltransferase (16:0/20:5(5Z,8Z,11Z,14Z,17Z)/18:2(9Z,12Z))
   1,2-Diacyl-sn-glycerol(16:0/20:5(5Z,8Z,11Z,14Z,17Z)) + Phosphatidylcholine(18:2(9Z,12Z)/18:2(9Z,12Z)) <-> 1-18:2(9Z,12Z)-2-lysophosphatidylcholine + Triacylglycerol (16:0/20:5(5Z,8Z,11Z,14Z,17Z)/18:2(9Z,12Z))  (cytosol)

331. Phospholipid: diacylglycerol acyltransferase (16:0/20:5(5Z,8Z,11Z,14Z,17Z)/16:0)
   1,2-Diacyl-sn-glycerol(16:0/20:5(5Z,8Z,11Z,14Z,17Z)) + Phosphatidylcholine(18:2(9Z,12Z)/16:0) <-> 1-18:2(9Z,12Z)-2-lysophosphatidylcholine + Triacylglycerol (16:0/20:5(5Z,8Z,11Z,14Z,17Z)/16:0)  (cytosol)

332. Phospholipid: diacylglycerol acyltransferase (16:0/16:1(9Z)/18:3(6Z,9Z,12Z))
   1,2-Diacyl-sn-glycerol(16:0/16:1(9Z)) + Phosphatidylcholine(18:2(9Z,12Z)/18:3(6Z,9Z,12Z)) <-> 1-18:2(9Z,12Z)-2-lysophosphatidylcholine + Triacylglycerol (16:0/16:1(9Z)/18:3(6Z,9Z,12Z))  (cytosol)

333. Phospholipid: diacylglycerol acyltransferase (16:0/16:1(9Z)/16:1(9Z))
   1,2-Diacyl-sn-glycerol(16:0/16:1(9Z)) + Phosphatidylcholine(18:2(9Z,12Z)/16:1(9Z)) <-> 1-18:2(9Z,12Z)-2-lysophosphatidylcholine + Triacylglycerol (16:0/16:1(9Z)/16:1(9Z))  (cytosol)

334. Phospholipid: diacylglycerol acyltransferase (16:0/16:1(9Z)/16:0)
   1,2-Diacyl-sn-glycerol(16:0/16:1(9Z)) + Phosphatidylcholine(18:2(9Z,12Z)/16:0) <-> 1-18:2(9Z,12Z)-2-lysophosphatidylcholine + Triacylglycerol (16:0/16:1(9Z)/16:0)  (cytosol)

335. Phospholipid: diacylglycerol acyltransferase (16:0/14:0/16:0)
   1,2-Diacyl-sn-glycerol(16:0/14:0) + Phosphatidylcholine(18:2(9Z,12Z)/16:0) <-> 1-18:2(9Z,12Z)-2-lysophosphatidylcholine + Triacylglycerol (16:0/14:0/16:0)  (cytosol)

336. Phospholipid: diacylglycerol acyltransferase (16:0/16:0/18:3(6Z,9Z,12Z))
   1,2-Diacyl-sn-glycerol (dihexadecanoyl, n-C16:0) + Phosphatidylcholine(18:2(9Z,12Z)/18:3(6Z,9Z,12Z)) <-> 1-18:2(9Z,12Z)-2-lysophosphatidylcholine + Triacylglycerol (16:0/16:0/18:3(6Z,9Z,12Z))  (cytosol)

337. Phospholipid: diacylglycerol acyltransferase (16:0/16:0/16:0)
   1,2-Diacyl-sn-glycerol (dihexadecanoyl, n-C16:0) + Phosphatidylcholine(18:2(9Z,12Z)/16:0) <-> 1-18:2(9Z,12Z)-2-lysophosphatidylcholine + Triacylglycerol (16:0/16:0/16:0)  (cytosol)

338. Phospholipid: diacylglycerol acyltransferase (16:0/16:0/16:0)
   1,2-Diacyl-sn-glycerol (dihexadecanoyl, n-C16:0) + Phosphatidylcholine(18:1(9Z)/16:0) <-> 1-18:1(9Z)-2-lysophosphatidylcholine + Triacylglycerol (16:0/16:0/16:0)  (cytosol)

339. Phospholipid: diacylglycerol acyltransferase (22:6(4Z,7Z,10Z,13Z,16Z,19Z)/20:5(5Z,8Z,11Z,14Z,17Z)/20:4(5Z,8Z,11Z,14Z))
   1,2-Diacyl-sn-glycerol(22:6(4Z,7Z,10Z,13Z,16Z,19Z)/20:5(5Z,8Z,11Z,14Z,17Z)) + Phosphatidylcholine(18:1(9Z)/20:4(5Z,8Z,11Z,14Z)) <-> 1-18:1(9Z)-2-lysophosphatidylcholine + Triacylglycerol (22:6(4Z,7Z,10Z,13Z,16Z,19Z)/20:5(5Z,8Z,11Z,14Z,17Z)/20:4(5Z,8Z,11Z,14Z))  (cytosol)

340. Phospholipid: diacylglycerol acyltransferase (22:6(4Z,7Z,10Z,13Z,16Z,19Z)/20:5(5Z,8Z,11Z,14Z,17Z)/22:6(4Z,7Z,10Z,13Z,16Z,19Z))
   1,2-Diacyl-sn-glycerol(22:6(4Z,7Z,10Z,13Z,16Z,19Z)/20:5(5Z,8Z,11Z,14Z,17Z)) + Phosphatidylcholine(18:1(9Z)/22:6(4Z,7Z,10Z,13Z,16Z,19Z)) <-> 1-18:1(9Z)-2-lysophosphatidylcholine + Triacylglycerol (22:6(4Z,7Z,10Z,13Z,16Z,19Z)/20:5(5Z,8Z,11Z,14Z,17Z)/22:6(4Z,7Z,10Z,13Z,16Z,19Z))  (cytosol)

341. Phospholipid: diacylglycerol acyltransferase (20:5(5Z,8Z,11Z,14Z,17Z)/20:5(5Z,8Z,11Z,14Z,17Z)/20:4(5Z,8Z,11Z,14Z))
   1,2-Diacyl-sn-glycerol(20:5(5Z,8Z,11Z,14Z,17Z)/20:5(5Z,8Z,11Z,14Z,17Z)) + Phosphatidylcholine(18:1(9Z)/20:4(5Z,8Z,11Z,14Z)) <-> 1-18:1(9Z)-2-lysophosphatidylcholine + Triacylglycerol (20:5(5Z,8Z,11Z,14Z,17Z)/20:5(5Z,8Z,11Z,14Z,17Z)/20:4(5Z,8Z,11Z,14Z))  (cytosol)

342. Phospholipid: diacylglycerol acyltransferase (20:5(5Z,8Z,11Z,14Z,17Z)/20:5(5Z,8Z,11Z,14Z,17Z)/22:6(4Z,7Z,10Z,13Z,16Z,19Z))
   1,2-Diacyl-sn-glycerol(20:5(5Z,8Z,11Z,14Z,17Z)/20:5(5Z,8Z,11Z,14Z,17Z)) + Phosphatidylcholine(18:1(9Z)/22:6(4Z,7Z,10Z,13Z,16Z,19Z)) <-> 1-18:1(9Z)-2-lysophosphatidylcholine + Triacylglycerol (20:5(5Z,8Z,11Z,14Z,17Z)/20:5(5Z,8Z,11Z,14Z,17Z)/22:6(4Z,7Z,10Z,13Z,16Z,19Z))  (cytosol)

343. Phospholipid: diacylglycerol acyltransferase (20:5(5Z,8Z,11Z,14Z,17Z)/20:5(5Z,8Z,11Z,14Z,17Z)/20:5(5Z,8Z,11Z,14Z,17Z))
   1,2-Diacyl-sn-glycerol(20:5(5Z,8Z,11Z,14Z,17Z)/20:5(5Z,8Z,11Z,14Z,17Z)) + Phosphatidylcholine(18:1(9Z)/20:5(5Z,8Z,11Z,14Z,17Z)) <-> 1-18:1(9Z)-2-lysophosphatidylcholine + Triacylglycerol (20:5(5Z,8Z,11Z,14Z,17Z)/20:5(5Z,8Z,11Z,14Z,17Z)/20:5(5Z,8Z,11Z,14Z,17Z))  (cytosol)

344. Phospholipid: diacylglycerol acyltransferase (20:5(5Z,8Z,11Z,14Z,17Z)/20:5(5Z,8Z,11Z,14Z,17Z)/18:3(6Z,9Z,12Z))
   1,2-Diacyl-sn-glycerol(20:5(5Z,8Z,11Z,14Z,17Z)/20:5(5Z,8Z,11Z,14Z,17Z)) + Phosphatidylcholine(18:1(9Z)/18:3(6Z,9Z,12Z)) <-> 1-18:1(9Z)-2-lysophosphatidylcholine + Triacylglycerol (20:5(5Z,8Z,11Z,14Z,17Z)/20:5(5Z,8Z,11Z,14Z,17Z)/18:3(6Z,9Z,12Z))  (cytosol)

345. Phospholipid: diacylglycerol acyltransferase (20:5(5Z,8Z,11Z,14Z,17Z)/20:5(5Z,8Z,11Z,14Z,17Z)/18:2(9Z,12Z))
   1,2-Diacyl-sn-glycerol(20:5(5Z,8Z,11Z,14Z,17Z)/20:5(5Z,8Z,11Z,14Z,17Z)) + Phosphatidylcholine(18:1(9Z)/18:2(9Z,12Z)) <-> 1-18:1(9Z)-2-lysophosphatidylcholine + Triacylglycerol (20:5(5Z,8Z,11Z,14Z,17Z)/20:5(5Z,8Z,11Z,14Z,17Z)/18:2(9Z,12Z))  (cytosol)

346. Phospholipid: diacylglycerol acyltransferase (20:5(5Z,8Z,11Z,14Z,17Z)/20:5(5Z,8Z,11Z,14Z,17Z)/16:0)
   1,2-Diacyl-sn-glycerol(20:5(5Z,8Z,11Z,14Z,17Z)/20:5(5Z,8Z,11Z,14Z,17Z)) + Phosphatidylcholine(18:1(9Z)/16:0) <-> 1-18:1(9Z)-2-lysophosphatidylcholine + Triacylglycerol (20:5(5Z,8Z,11Z,14Z,17Z)/20:5(5Z,8Z,11Z,14Z,17Z)/16:0)  (cytosol)

347. Phospholipid: diacylglycerol acyltransferase (16:1(9Z)/20:4(5Z,8Z,11Z,14Z)/20:4(5Z,8Z,11Z,14Z))
   1,2-Diacyl-sn-glycerol(16:1(9Z)/20:4(5Z,8Z,11Z,14Z)) + Phosphatidylcholine(18:1(9Z)/20:4(5Z,8Z,11Z,14Z)) <-> 1-18:1(9Z)-2-lysophosphatidylcholine + Triacylglycerol (16:1(9Z)/20:4(5Z,8Z,11Z,14Z)/20:4(5Z,8Z,11Z,14Z))  (cytosol)

348. Phospholipid: diacylglycerol acyltransferase (16:1(9Z)/20:4(5Z,8Z,11Z,14Z)/16:1(9Z))
   1,2-Diacyl-sn-glycerol(16:1(9Z)/20:4(5Z,8Z,11Z,14Z)) + Phosphatidylcholine(18:1(9Z)/16:1(9Z)) <-> 1-18:1(9Z)-2-lysophosphatidylcholine + Triacylglycerol (16:1(9Z)/20:4(5Z,8Z,11Z,14Z)/16:1(9Z))  (cytosol)

349. Phospholipid: diacylglycerol acyltransferase (16:1(9Z)/20:4(5Z,8Z,11Z,14Z)/16:0)
   1,2-Diacyl-sn-glycerol(16:1(9Z)/20:4(5Z,8Z,11Z,14Z)) + Phosphatidylcholine(18:1(9Z)/16:0) <-> 1-18:1(9Z)-2-lysophosphatidylcholine + Triacylglycerol (16:1(9Z)/20:4(5Z,8Z,11Z,14Z)/16:0)  (cytosol)

350. Phospholipid: diacylglycerol acyltransferase (16:1(9Z)/20:5(5Z,8Z,11Z,14Z,17Z)/20:4(5Z,8Z,11Z,14Z))
   1,2-Diacyl-sn-glycerol(16:1(9Z)/20:5(5Z,8Z,11Z,14Z,17Z)) + Phosphatidylcholine(18:1(9Z)/20:4(5Z,8Z,11Z,14Z)) <-> 1-18:1(9Z)-2-lysophosphatidylcholine + Triacylglycerol (16:1(9Z)/20:5(5Z,8Z,11Z,14Z,17Z)/20:4(5Z,8Z,11Z,14Z))  (cytosol)

351. Phospholipid: diacylglycerol acyltransferase (16:1(9Z)/20:5(5Z,8Z,11Z,14Z,17Z)/22:6(4Z,7Z,10Z,13Z,16Z,19Z))
   1,2-Diacyl-sn-glycerol(16:1(9Z)/20:5(5Z,8Z,11Z,14Z,17Z)) + Phosphatidylcholine(18:1(9Z)/22:6(4Z,7Z,10Z,13Z,16Z,19Z)) <-> 1-18:1(9Z)-2-lysophosphatidylcholine + Triacylglycerol (16:1(9Z)/20:5(5Z,8Z,11Z,14Z,17Z)/22:6(4Z,7Z,10Z,13Z,16Z,19Z))  (cytosol)

352. Phospholipid: diacylglycerol acyltransferase (16:1(9Z)/20:5(5Z,8Z,11Z,14Z,17Z)/20:5(5Z,8Z,11Z,14Z,17Z))
   1,2-Diacyl-sn-glycerol(16:1(9Z)/20:5(5Z,8Z,11Z,14Z,17Z)) + Phosphatidylcholine(18:1(9Z)/20:5(5Z,8Z,11Z,14Z,17Z)) <-> 1-18:1(9Z)-2-lysophosphatidylcholine + Triacylglycerol (16:1(9Z)/20:5(5Z,8Z,11Z,14Z,17Z)/20:5(5Z,8Z,11Z,14Z,17Z))  (cytosol)

353. Phospholipid: diacylglycerol acyltransferase (16:1(9Z)/20:5(5Z,8Z,11Z,14Z,17Z)/18:3(6Z,9Z,12Z))
   1,2-Diacyl-sn-glycerol(16:1(9Z)/20:5(5Z,8Z,11Z,14Z,17Z)) + Phosphatidylcholine(18:1(9Z)/18:3(6Z,9Z,12Z)) <-> 1-18:1(9Z)-2-lysophosphatidylcholine + Triacylglycerol (16:1(9Z)/20:5(5Z,8Z,11Z,14Z,17Z)/18:3(6Z,9Z,12Z))  (cytosol)

Subsystem: Triacylglycerol biosynthesis